A KEGG organism pathway
Organism: Mannheimia haemolytica M42548 (Prokaryotes > Bacteria > other Gammaproteobacteria > Mannheimia)
Projected from a reference pathway through KEGG orthologs, so not all of it need apply to this organism.

Reaction sequence 1
Step 1: Acetyl-CoA + Oxaloacetate <=> Citrate. Citrate + CoA <=> Acetyl-CoA + H2O + Oxaloacetate (R00351, EC 2.3.3.1). Catalysed by citrate synthase: gltA (MHH_c20240).
Step 2: Citrate <=> Isocitrate. Citrate <=> cis-Aconitate + H2O (R01325, EC 4.2.1.3). Catalysed by aconitate hydratase 2 / 2-methylisocitrate dehydratase: acnB (MHH_c20260). Then: Isocitrate <=> cis-Aconitate + H2O (R01900, EC 4.2.1.3). Catalysed by aconitate hydratase 2 / 2-methylisocitrate dehydratase: acnB. Alternatively: Citrate <=> Isocitrate (R01324, EC 4.2.1.3). Catalysed by aconitate hydratase 2 / 2-methylisocitrate dehydratase: acnB.
Step 3: Isocitrate => 2-Oxoglutarate. Isocitrate + NADP+ <=> Oxalosuccinate + NADPH + H+ (R01899, EC 1.1.1.42). Catalysed by isocitrate dehydrogenase: icd (MHH_c20250). Then: Oxalosuccinate <=> 2-Oxoglutarate + CO2 (R00268, EC 1.1.1.42). Catalysed by isocitrate dehydrogenase: icd. Alternatively: Isocitrate + NADP+ <=> 2-Oxoglutarate + CO2 + NADPH + H+ (R00267, EC 1.1.1.42). Catalysed by isocitrate dehydrogenase: icd.
Step 4: 2-Oxoglutarate + Enzyme N6-(lipoyl)lysine => [Dihydrolipoyllysine-residue succinyltransferase] S-succinyldihydrolipoyllysine. 2-Oxoglutarate + Thiamin diphosphate <=> 3-Carboxy-1-hydroxypropyl-ThPP + CO2 (R00621, EC 1.2.4.2). Catalysed by 2-oxoglutarate dehydrogenase E1 component: sucA (MHH_c18300). Then: 3-Carboxy-1-hydroxypropyl-ThPP + Enzyme N6-(lipoyl)lysine <=> [Dihydrolipoyllysine-residue succinyltransferase] S-succinyldihydrolipoyllysine + Thiamin diphosphate (R03316, EC 1.2.4.2). Catalysed by 2-oxoglutarate dehydrogenase E1 component: sucA. Alternatively: 2-Oxoglutarate + Enzyme N6-(lipoyl)lysine <=> [Dihydrolipoyllysine-residue succinyltransferase] S-succinyldihydrolipoyllysine + CO2 (R01700, EC 1.2.4.2). Catalysed by 2-oxoglutarate dehydrogenase E1 component: sucA.
Step 5: [Dihydrolipoyllysine-residue succinyltransferase] S-succinyldihydrolipoyllysine <=> Succinyl-CoA + Enzyme N6-(dihydrolipoyl)lysine. Succinyl-CoA + Enzyme N6-(dihydrolipoyl)lysine <=> CoA + [Dihydrolipoyllysine-residue succinyltransferase] S-succinyldihydrolipoyllysine (R02570, EC 2.3.1.61). Catalysed by 2-oxoglutarate dehydrogenase E2 component (dihydrolipoamide succinyltransferase): sucB (MHH_c18290).
Step 6: Enzyme N6-(dihydrolipoyl)lysine <=> Enzyme N6-(lipoyl)lysine. Enzyme N6-(dihydrolipoyl)lysine + NAD+ <=> Enzyme N6-(lipoyl)lysine + NADH + H+ (R07618, EC 1.8.1.4). Catalysed by dihydrolipoyl dehydrogenase: lpd (MHH_c22030).
Step 7: Succinyl-CoA <=> Succinate. ATP + Succinate + CoA <=> ADP + Orthophosphate + Succinyl-CoA (R00405, EC 6.2.1.5). Catalysed by succinyl-CoA synthetase alpha subunit: sucD (MHH_c18260); succinyl-CoA synthetase beta subunit: sucC (MHH_c18270).
Step 8: Succinate <=> Fumarate. Quinone + Succinate <=> Hydroquinone + Fumarate (R02164, EC 1.3.5.1). Catalysed by succinate dehydrogenase flavoprotein subunit: frdA (MHH_c04580); succinate dehydrogenase iron-sulfur subunit: frdB (MHH_c04570); succinate dehydrogenase subunit C: frdC (MHH_c04560); succinate dehydrogenase subunit D: frdD (MHH_c04550).
Step 9: Fumarate <=> (S)-Malate. (S)-Malate <=> Fumarate + H2O (R01082, EC 4.2.1.2). Catalysed by fumarate hydratase, class II: fumC (MHH_c04430).
Step 10: (S)-Malate <=> Oxaloacetate. (S)-Malate + NAD+ <=> Oxaloacetate + NADH + H+ (R00342, EC 1.1.1.37). Catalysed by malate dehydrogenase: mdh (MHH_c28760).

Reaction sequence 2
Step 1: Pyruvate + Thiamin diphosphate => 2-(alpha-Hydroxyethyl)thiamine diphosphate. Pyruvate + Thiamin diphosphate <=> 2-(alpha-Hydroxyethyl)thiamine diphosphate + CO2 (R00014, EC 1.2.4.1). Catalysed by pyruvate dehydrogenase E1 component: aceE (MHH_c22050).
Step 2: 2-(alpha-Hydroxyethyl)thiamine diphosphate + Enzyme N6-(lipoyl)lysine <=> [Dihydrolipoyllysine-residue acetyltransferase] S-acetyldihydrolipoyllysine + Thiamin diphosphate (R03270, EC 1.2.4.1). Catalysed by pyruvate dehydrogenase E1 component: aceE.
Step 3: [Dihydrolipoyllysine-residue acetyltransferase] S-acetyldihydrolipoyllysine <=> Acetyl-CoA + Enzyme N6-(dihydrolipoyl)lysine. Acetyl-CoA + Enzyme N6-(dihydrolipoyl)lysine <=> CoA + [Dihydrolipoyllysine-residue acetyltransferase] S-acetyldihydrolipoyllysine (R02569, EC 2.3.1.12). Catalysed by pyruvate dehydrogenase E2 component (dihydrolipoyllysine-residue acetyltransferase): aceF (MHH_c22040).
Alternative to steps 1-3: Pyruvate => Acetyl-CoA. Pyruvate + CoA + NAD+ <=> Acetyl-CoA + CO2 + NADH + H+ (R00209, EC 1.2.1.104). Catalysed by pyruvate dehydrogenase E1 component: aceE; dihydrolipoyl dehydrogenase: lpd; pyruvate dehydrogenase E2 component (dihydrolipoyllysine-residue acetyltransferase): aceF.
Step 4: Enzyme N6-(dihydrolipoyl)lysine <=> Enzyme N6-(lipoyl)lysine. Reaction R07618 (lpd), as in step 6 of reaction sequence 1.

Further reactions
Oxaloacetate => Phosphoenolpyruvate. ATP + Oxaloacetate <=> ADP + Phosphoenolpyruvate + CO2 (R00341, EC 4.1.1.49). Catalysed by phosphoenolpyruvate carboxykinase (ATP): pckA (MHH_c16150).

Compounds on the reference map, across all species
Pyruvate; Acetyl-CoA; 2-Oxoglutarate; Oxaloacetate; Succinate; Thiamin diphosphate; Phosphoenolpyruvate; Succinyl-CoA; Fumarate; (S)-Malate; Citrate; Isocitrate; cis-Aconitate; 2-(alpha-Hydroxyethyl)thiamine diphosphate; Oxalosuccinate; 3-Carboxy-1-hydroxypropyl-ThPP; Enzyme N6-(lipoyl)lysine; Enzyme N6-(dihydrolipoyl)lysine; [Dihydrolipoyllysine-residue succinyltransferase] S-succinyldihydrolipoyllysine; [Dihydrolipoyllysine-residue acetyltransferase] S-acetyldihydrolipoyllysine

The pathway described above: Citrate cycle (TCA cycle) - Mannheimia haemolytica M42548
KEGG pathway mhx00020
Class: Metabolism > Carbohydrate metabolism

The citrate cycle (TCA cycle, Krebs cycle) is an important aerobic pathway for the final steps of the oxidation of carbohydrates and fatty acids. The cycle starts with acetyl-CoA, the activated form of acetate, derived from glycolysis and pyruvate oxidation for carbohydrates and from beta oxidation of fatty acids. The two-carbon acetyl group in acetyl-CoA is transferred to the four-carbon compound of oxaloacetate to form the six-carbon compound of citrate. In a series of reactions two carbons in citrate are oxidized to CO2 and the reaction pathway supplies NADH for use in the oxidative phosphorylation and other metabolic processes. The pathway also supplies important precursor metabolites including 2-oxoglutarate. At the end of the cycle the remaining four-carbon part is transformed back to oxaloacetate. According to the genome sequence data, many organisms seem to lack genes for the full cycle, but contain genes for specific segments.

Modules complete in this genome
Citrate cycle, first carbon oxidation, oxaloacetate => 2-oxoglutarate (M00010)
Citrate cycle, second carbon oxidation, 2-oxoglutarate => oxaloacetate (M00011)
Gluconeogenesis, oxaloacetate => fructose-6P (M00003)
Citrate cycle (TCA cycle, Krebs cycle) (M00009)
Pyruvate oxidation, pyruvate => acetyl-CoA (M00307)

Related pathways
Glycolysis / Gluconeogenesis; Ascorbate and aldarate metabolism; Fatty acid biosynthesis; Fatty acid degradation; Oxidative phosphorylation; Arginine biosynthesis; Alanine, aspartate and glutamate metabolism; Valine, leucine and isoleucine degradation; Tyrosine metabolism; D-Amino acid metabolism; Glyoxylate and dicarboxylate metabolism
